Pseudomonas_aeruginosa_PA7_SEED_model (liaochen1988/Source_code_for_Pseudomonas_Metabolomics_Paper): Nicotinate and nicotinamide metabolism
Organism: Pseudomonas paraeruginosa PA7
11 reactions and 18 genes.
The model file names no subsystems; reactions are grouped by the subsystem or pathway that their identifiers have in BiGG, VMH, KEGG or MetaCyc, so a group may be only a fragment of its pathway.

- H2O + Nicotinamide -> NH3 + Niacin in the cytosol_0. Nicotinamide amidohydrolase (EC 3.5.1.19, 3.5.1.4), encoded by fig|287.6657.peg.5556.
- PPi + Nicotinate ribonucleotide <-> PRPP + Niacin in the cytosol_0. Nicotinate D ribonucleotide diphosphate phosphoribosyltransferase (EC 2.4.2.11), encoded by fig|287.6657.peg.5557 or fig|287.6657.peg.4875.
- H+ + PRPP + Quinolinate -> CO2 + PPi + Nicotinate ribonucleotide in the cytosol_0. Nicotinate nucleotide pyrophosphate phosphoribosyltransferase carboxylating (EC 2.4.2.19), encoded by fig|287.6657.peg.5071 or fig|287.6657.peg.5974.
- ATP + Nicotinate ribonucleotide <-> PPi + Deamido-NAD in the cytosol_0. ATP:nicotinamide-nucleotide adenylyltransferase (EC 2.7.7.1, 2.7.7.18), encoded by (fig|287.6657.peg.5555 or fig|287.6657.peg.1082) or (fig|287.6657.peg.2962 or fig|287.6657.peg.6134 or fig|287.6657.peg.1567) or (fig|287.6657.peg.5555 or fig|287.6657.peg.1082).
- ATP + NH3 + Deamido-NAD -> NAD + PPi + AMP + 2 H+ in the cytosol_0. deamido NAD ammonia ligase AMP forming (EC 6.3.1.5, 6.3.5.1), encoded by fig|287.6657.peg.5558.
- NAD + NADPH <-> NADH + NADP in the cytosol_0. NADPH:NAD+ oxidoreductase (B-specific) (EC 1.6.1.1, 1.6.1.2, 1.6.1.3), encoded by fig|287.6657.peg.2128 or fig|287.6657.peg.282.
- ATP + N-Ribosylnicotinamide <-> ADP + H+ + Nicotinamide ribonucleotide in the cytosol_0. ATP:N-ribosylnicotinamide 5'-phosphotransferase (EC 2.7.1.22), encoded by fig|287.6657.peg.3290 or fig|287.6657.peg.5126.
- ATP + Nicotinamide ribonucleotide <-> NAD + PPi in the cytosol_0. ATP:nicotinamide-nucleotide adenylyltransferase (EC 2.7.7.1, 2.7.7.18), encoded by (fig|287.6657.peg.1567 or fig|287.6657.peg.6134 or fig|287.6657.peg.2962) or (fig|287.6657.peg.1082 or fig|287.6657.peg.5555).
- ATP + NAD <-> NADP + ADP + H+ in the cytosol_0. ATP:NAD+ 2'-phosphotransferase (EC 2.7.1.23), encoded by fig|287.6657.peg.2010.
- O2 + L-Aspartate -> H2O2 + H+ + Iminoaspartate in the cytosol_0. L aspartate oxygen oxidoreductase (EC 1.4.3.16), encoded by fig|287.6657.peg.4697.
- Glycerone-phosphate + Iminoaspartate -> 2 H2O + Phosphate + Quinolinate in the cytosol_0. glycerone phosphate iminosuccinate alkyltransferase cyclizing (EC 2.5.1.72), encoded by fig|287.6657.peg.4336.